AGORA2 Parabacteroides distasonis ATCC 8503: Urea cycle
Organism: Parabacteroides distasonis ATCC 8503
6 reactions and 6 genes.
Reactions are grouped by the subsystem they have in other AGORA2 strains.

1. N-acetylglutamate synthase, EC 2.3.1.1
   Acetyl-CoA + L-glutamate => N-acetyl-L-glutamate(2-) + CoA + H+  (cytoplasm)
   Genes: 435591.13.66_3.peg

2. Acetylornithine deacetylase, reversible, EC 3.5.1.14, 3.5.1.16
   N(2)-acetyl-L-ornithine + H2O <=> Acetate + Ornithine  (cytoplasm)
   Genes: 435591.13.63_8.peg

3. ornithine carbamoyltransferase, EC 2.1.3.3
   Carbamoyl phosphate + Ornithine <=> L-citrulline + H+ + phosphate  (cytoplasm)
   Genes: 435591.13.2244_22.peg

4. N-acetyl-g-glutamyl-phosphate reductase, EC 1.2.1.38
   2-acetamido-5-oxopentanoate + NADP+ + phosphate <=> N-acetyl-L-gamma-glutamyl phosphate(3-) + H+ + NADPH  (cytoplasm)
   Genes: 435591.13.474_5.peg

5. Arginase, EC 3.5.3.1
   L-arginine + H2O => Ornithine + Urea  (cytoplasm)
   Genes: 435591.18.peg.2709 or 435591.18.peg.1798

6. L-Glutamate 5-Semialdehyde Dehydratase (Spontaneous)
   L-Glutamate 5-semialdehyde => 1-Pyrroline-5-carboxylate + H2O + H+  (cytoplasm)

Genes: 435591.13.66_3.peg, 435591.13.63_8.peg, 435591.13.474_5.peg, 435591.18.peg.2709, 435591.18.peg.1798, 435591.13.2244_22.peg